Pathway: Metabolic pathways - Staphylococcus aureus subsp. aureus ST228/16035 (MRSA) (part 6 of 6)
KEGG pathway sauq01100
Organism: Staphylococcus aureus subsp. aureus ST228/16035 (MRSA) (Prokaryotes > Bacteria > Bacilli > Staphylococcus)
Projected from a reference pathway through KEGG orthologs, so not all of it need apply to this organism.
Only part of this genome's gene assignments is listed here.

Further reactions
- Galactitol <=> Galactitol 1-phosphate. Galactitol + Protein N(pi)-phospho-L-histidine <=> Galactitol 1-phosphate + Protein histidine (R05570, EC 2.7.1.200). Catalysed by galactitol PTS system EIIA component: SAI4T8_1001880; galactitol PTS system EIIC component: gatC (SAI4T8_1001890).
- Lactose <=> Lactose 6'-phosphate. Protein N(pi)-phospho-L-histidine + Lactose <=> Protein histidine + Lactose 6'-phosphate (R04393, EC 2.7.1.207). Catalysed by lactose PTS system EIICB component: lacE (SAI4T8_1016320).
- Lactose 6'-phosphate <=> D-Galactose 6-phosphate. Lactose 6'-phosphate + H2O <=> beta-D-Glucose + D-Galactose 6-phosphate (R03256, EC 3.2.1.85). Catalysed by 6-phospho-beta-galactosidase: lacG (SAI4T8_1016310).
- D-Galactose 6-phosphate <=> D-Tagatose 6-phosphate (R03240, EC 5.3.1.26). Catalysed by galactose-6-phosphate isomerase: lacB (SAI4T8_1016350).
- Raffinose <=> Melibiose. Raffinose + H2O <=> Melibiose + D-Fructose (R02410, EC 3.2.1.26). Catalysed by beta-fructofuranosidase: scrB.
- Stachyose <=> D-Gal alpha 1->6D-Gal alpha 1->6D-Glucose. Stachyose + H2O <=> D-Gal alpha 1->6D-Gal alpha 1->6D-Glucose + D-Fructose (R03635, EC 3.2.1.26). Catalysed by beta-fructofuranosidase: scrB.
- sn-Glycerol 3-phosphate <=> Glycerone phosphate. sn-Glycerol 3-phosphate + NAD+ <=> Glycerone phosphate + NADH + H+ (R00842, EC 1.1.1.94). Catalysed by glycerol-3-phosphate dehydrogenase (NAD(P)+): gpsA (SAI4T8_1010660).
- sn-Glycerol 3-phosphate <=> Glycerone phosphate. sn-Glycerol 3-phosphate + NADP+ <=> Glycerone phosphate + NADPH + H+ (R00844, EC 1.1.1.94). Catalysed by glycerol-3-phosphate dehydrogenase (NAD(P)+): gpsA.
- sn-Glycerol 3-phosphate <=> Glycerol. ATP + Glycerol <=> ADP + sn-Glycerol 3-phosphate (R00847, EC 2.7.1.30). Catalysed by glycerol kinase: glpK (SAI4T8_1009350).
- sn-Glycerol 3-phosphate <=> Glycerone phosphate. sn-Glycerol 3-phosphate + FAD <=> Glycerone phosphate + FADH2 (R00848, EC 1.1.5.3). Catalysed by glycerol-3-phosphate dehydrogenase: glpD (SAI4T8_1009360).
- sn-Glycerol 3-phosphate <=> 1-Acyl-sn-glycerol 3-phosphate. Acyl phosphate + sn-Glycerol 3-phosphate <=> 1-Acyl-sn-glycerol 3-phosphate + Orthophosphate (R12241, EC 2.3.1.275). Catalysed by acyl phosphate:glycerol-3-phosphate acyltransferase: plsY (SAI4T8_1009710).
- 1,2-Diacyl-sn-glycerol <=> Phosphatidate. ATP + 1,2-Diacyl-sn-glycerol <=> ADP + Phosphatidate (R02240, EC 2.7.1.107). Catalysed by diacylglycerol kinase (ATP): SAI4T8_1014400.
- 1,2-Diacyl-sn-glycerol <=> 3-D-Glucosyl-1,2-diacylglycerol. UDP-glucose + 1,2-Diacyl-sn-glycerol <=> UDP + 3-D-Glucosyl-1,2-diacylglycerol (R02689, EC 2.4.1.315). Catalysed by processive 1,2-diacylglycerol beta-glucosyltransferase: ugtP (SAI4T8_1007190).
- 3-D-Glucosyl-1,2-diacylglycerol <=> Diglucosyldiacylglycerol. 3-D-Glucosyl-1,2-diacylglycerol + UDP-glucose <=> Diglucosyldiacylglycerol + UDP (R04377, EC 2.4.1.315). Catalysed by processive 1,2-diacylglycerol beta-glucosyltransferase: ugtP.
- Diglucosyldiacylglycerol <=> Glycerophosphoglycoglycerolipid. Phosphatidylglycerol + Diglucosyldiacylglycerol <=> 1,2-Diacyl-sn-glycerol + Glycerophosphoglycoglycerolipid (R05081, EC 2.7.8.20). Catalysed by lipoteichoic acid synthase: SAI4T8_1005560.
- alpha-Kojibiosyldiacylglycerol <=> Glycerophosphoglycoglycerolipid. Phosphatidylglycerol + alpha-Kojibiosyldiacylglycerol <=> 1,2-Diacyl-sn-glycerol + Glycerophosphoglycoglycerolipid (R10849, EC 2.7.8.20). Catalysed by lipoteichoic acid synthase: SAI4T8_1005560.
- N-Acetyl-D-glucosamine 6-phosphate <=> D-Glucosamine 6-phosphate. N-Acetyl-D-glucosamine 6-phosphate + H2O <=> D-Glucosamine 6-phosphate + Acetate (R02059, EC 3.5.1.25). Catalysed by N-acetylglucosamine-6-phosphate deacetylase: nagA (SAI4T8_1005410).
- N-Acetyl-D-glucosamine 6-phosphate <=> N-Acetyl-D-mannosamine 6-phosphate (R02087, EC 5.1.3.9). Catalysed by N-acylglucosamine-6-phosphate 2-epimerase: SAI4T8_1002440.
- N-Acetyl-D-glucosamine 6-phosphate <=> N-Acetylmuramic acid 6-phosphate. (R)-Lactate + N-Acetyl-D-glucosamine 6-phosphate <=> N-Acetylmuramic acid 6-phosphate + H2O (R08555, EC 4.2.1.126). Catalysed by N-acetylmuramic acid 6-phosphate etherase: murQ (SAI4T8_1001410).
- CDP-diacylglycerol <=> Phosphatidylglycerophosphate. CDP-diacylglycerol + sn-Glycerol 3-phosphate <=> CMP + Phosphatidylglycerophosphate (R01801, EC 2.7.8.5). Catalysed by CDP-diacylglycerol---glycerol-3-phosphate 3-phosphatidyltransferase: SAI4T8_1009220.
- Phosphatidylglycerophosphate <=> Phosphatidylglycerol. Phosphatidylglycerophosphate + H2O <=> Phosphatidylglycerol + Orthophosphate (R02029, EC 3.1.3.27). Catalysed by phosphatidylglycerophosphatase: SAI4T8_1011630.
- Cardiolipin <=> Phosphatidylglycerol. 2 Phosphatidylglycerol <=> Cardiolipin + Glycerol (R07390, EC 2.7.8.-). Catalysed by cardiolipin synthase A/B: cls1 (SAI4T8_1009450), cls (SAI4T8_1015390).
- D-Glucose 6-phosphate <=> D-Glucose. ATP + D-Glucose <=> ADP + D-Glucose 6-phosphate (R00299, EC 2.7.1.2). Catalysed by glucokinase: glcK.
- D-Glucose 6-phosphate <=> D-Fructose 6-phosphate (R00771, EC 5.3.1.9). Catalysed by glucose-6-phosphate isomerase: SAI4T8_1006730.
- D-Ornithine <=> 5-Amino-2-oxopentanoic acid. D-Ornithine + 2-Oxo acid <=> 5-Amino-2-oxopentanoic acid + D-Amino acid (R02459, EC 2.6.1.21). Catalysed by D-alanine transaminase: SAI4T8_1012860.
- Glutathione <=> Cys-Gly. Glutathione + H2O <=> Cys-Gly + L-Glutamate (R00494, EC 3.4.19.13). Catalysed by gamma-glutamyltranspeptidase / glutathione hydrolase: SAI4T8_1001560.
- Cys-Gly <=> Glycine + L-Cysteine. Cys-Gly + H2O <=> L-Cysteine + Glycine (R00899, EC 3.4.11.1). Catalysed by leucyl aminopeptidase: ampA (SAI4T8_1006590).
- Glutathione <=> (5-L-Glutamyl)-L-amino acid. Glutathione + L-Amino acid <=> Cys-Gly + (5-L-Glutamyl)-L-amino acid (R01262, EC 2.3.2.2). Catalysed by gamma-glutamyltranspeptidase / glutathione hydrolase: SAI4T8_1001560.
- R-S-Glutathione <=> R-S-Cysteinylglycine. R-S-Glutathione + H2O <=> R-S-Cysteinylglycine + L-Glutamate (R03916, EC 2.3.2.2). Catalysed by gamma-glutamyltranspeptidase / glutathione hydrolase: SAI4T8_1001560.
- R-S-Cysteinylglycine <=> S-Substituted L-cysteine. R-S-Cysteinylglycine + H2O <=> S-Substituted L-cysteine + Glycine (R04951, EC 3.4.11.1). Catalysed by leucyl aminopeptidase: ampA.
- Glutathione disulfide <=> Glutathione. 2 Glutathione + NADP+ <=> Glutathione disulfide + NADPH + H+ (R00115, EC 1.8.1.7). Catalysed by glutathione reductase (NADPH): SAI4T8_20220.
- Glutathione disulfide <=> Glutathione. Hydrogen peroxide + 2 Glutathione <=> Glutathione disulfide + 2 H2O (R00274, EC 1.11.1.9). Catalysed by glutathione peroxidase: bsaA (SAI4T8_1009390), SAI4T8_1019600.
- Nitroalkane <=> Nitrite. Ethylnitronate + Oxygen + Reduced FMN <=> Acetaldehyde + Nitrite + FMN + H2O (R00025, EC 1.13.12.16). Catalysed by nitronate monooxygenase: SAI4T8_1006460.
- L-Asparagine <=> L-Aspartate. L-Asparagine + H2O <=> L-Aspartate + Ammonia (R00485, EC 3.5.1.1). Catalysed by L-asparaginase: ansA (SAI4T8_1010700).
- ITP <=> IMP. ITP + H2O <=> IMP + Diphosphate (R00720, EC 3.6.1.66). Catalysed by XTP/dITP diphosphohydrolase: SAI4T8_1008200.
- ITP <=> IDP. ATP + IDP <=> ADP + ITP (R00722, EC 2.7.4.6). Catalysed by nucleoside-diphosphate kinase: ndk.
- Ethanol <=> Acetaldehyde. Ethanol + NAD+ <=> Acetaldehyde + NADH + H+ (R00754, EC 1.1.1.1). Catalysed by acetaldehyde dehydrogenase / alcohol dehydrogenase: adhE; alcohol dehydrogenase, propanol-preferring: SAI4T8_1004670.
- D-Sorbitol <=> D-Fructose. D-Sorbitol + NAD+ <=> D-Fructose + NADH + H+ (R00875, EC 1.1.1.14). Catalysed by L-iditol 2-dehydrogenase: SAI4T8_1001900, SAI4T8_1001910.
- D-Ribose <=> D-Ribose 5-phosphate. ATP + D-Ribose <=> ADP + D-Ribose 5-phosphate (R01051, EC 2.7.1.15). Catalysed by ribokinase: rbsK (SAI4T8_1002080).
- ADP-ribose <=> D-Ribose 5-phosphate. ADP-ribose + H2O <=> AMP + D-Ribose 5-phosphate (R01054, EC 3.6.1.13, 3.6.1.-). Catalysed by ADP-ribose diphosphatase: SAI4T8_1010890.
- Butanal <=> Butanoyl-CoA. Butanal + CoA + NAD+ <=> Butanoyl-CoA + NADH + H+ (R01172, EC 1.2.1.10). Catalysed by acetaldehyde dehydrogenase / alcohol dehydrogenase: adhE.
- 2-Oxosuccinamate <=> Oxaloacetate. 2-Oxosuccinamate + H2O <=> Oxaloacetate + Ammonia (R00348, EC 3.5.1.3). Catalysed by omega-amidase: SAI4T8_1014940.
- Acyl-[acyl-carrier protein] <=> trans-2,3-Dehydroacyl-[acyl-carrier protein]. Acyl-[acyl-carrier protein] + NADP+ <=> trans-2,3-Dehydroacyl-[acyl-carrier protein] + NADPH + H+ (R01404, EC 1.3.1.10). Catalysed by enoyl-[acyl-carrier protein] reductase I: fabI.
- Deoxycytidine <=> dCMP. ATP + Deoxycytidine <=> ADP + dCMP (R01666, EC 2.7.1.74). Catalysed by deoxyadenosine/deoxycytidine kinase: SAI4T8_1004270.
- (R)-S-Lactoylglutathione <=> (R)-Lactate. (R)-S-Lactoylglutathione + H2O <=> Glutathione + (R)-Lactate (R01736, EC 3.1.2.6). Catalysed by hydroxyacylglutathione hydrolase: SAI4T8_1000360, SAI4T8_1000460, SAI4T8_1011220.
- O-Acetyl-L-homoserine <=> L-Homoserine. Acetyl-CoA + L-Homoserine <=> CoA + O-Acetyl-L-homoserine (R01776, EC 2.3.1.31). Catalysed by homoserine O-acetyltransferase/O-succinyltransferase: SAI4T8_1000100.
- O-Acetyl-L-homoserine <=> L-Homocysteine. O-Acetyl-L-homoserine + Thiosulfate + Thioredoxin + H+ <=> L-Homocysteine + Sulfite + Thioredoxin disulfide + Acetate (R02026). Catalysed by cystathionine gamma-synthase: SAI4T8_1002770.
- Imidazole-4-acetaldehyde <=> Imidazole-4-acetate. Imidazole-4-acetaldehyde + NAD+ + H2O <=> Imidazole-4-acetate + NADH + H+ (R04065, EC 1.2.1.3). Catalysed by aldehyde dehydrogenase (NAD+): SAI4T8_1001200, aldA.
- D-Mannitol 1-phosphate <=> D-Fructose 6-phosphate. D-Mannitol 1-phosphate + NAD+ <=> D-Fructose 6-phosphate + NADH + H+ (R00758, EC 1.1.1.17). Catalysed by mannitol-1-phosphate 5-dehydrogenase: mtlD (SAI4T8_1015950).
- Nicotinamide-beta-riboside <=> Nicotinamide. Nicotinamide-beta-riboside + Orthophosphate <=> Nicotinamide + alpha-D-Ribose 1-phosphate (R02294, EC 2.4.2.1). Catalysed by purine-nucleoside phosphorylase: SAI4T8_1000910, deoD.
- Nicotinamide D-ribonucleotide <=> NAD+. ATP + Nicotinamide D-ribonucleotide <=> Diphosphate + NAD+ (R00137, EC 2.7.7.18). Catalysed by nicotinate-nucleotide adenylyltransferase: nadD.
- Deoxyuridine <=> dUMP. ATP + Deoxyuridine <=> ADP + dUMP (R02099, EC 2.7.1.21). Catalysed by thymidine kinase: tdk.
- Deoxyuridine <=> Uracil. Deoxyuridine + Orthophosphate <=> Uracil + 2-Deoxy-D-ribose 1-phosphate (R02484, EC 2.4.2.2, 2.4.2.1). Catalysed by pyrimidine-nucleoside phosphorylase: pdp; purine-nucleoside phosphorylase: SAI4T8_1000910, deoD.
- Mannitol <=> D-Mannitol 1-phosphate. Protein N(pi)-phospho-L-histidine + Mannitol <=> Protein histidine + D-Mannitol 1-phosphate (R02704, EC 2.7.1.197). Catalysed by mannitol PTS system EIICBA or EIICB component: mtlA (SAI4T8_1015930).
- beta-D-Fructose 6-phosphate <=> alpha-D-Glucose 6-phosphate. alpha-D-Glucose 6-phosphate <=> beta-D-Fructose 6-phosphate (R02740, EC 5.3.1.9). Catalysed by glucose-6-phosphate isomerase: SAI4T8_1006730.
- 2-Deoxy-D-ribose 1-phosphate <=> 2-Deoxy-D-ribose 5-phosphate (R02749, EC 5.4.2.7). Catalysed by phosphopentomutase: drm.
- 2-Deoxy-D-ribose 5-phosphate <=> D-Glyceraldehyde 3-phosphate. 2-Deoxy-D-ribose 5-phosphate <=> D-Glyceraldehyde 3-phosphate + Acetaldehyde (R01066, EC 4.1.2.4). Catalysed by deoxyribose-phosphate aldolase: deoC1 (SAI4T8_1000930), deoC2 (SAI4T8_1015770).
- 2-Deoxy-D-ribose 5-phosphate <=> Deoxyribose. 2-Deoxy-D-ribose 5-phosphate + ADP <=> Deoxyribose + ATP (R02750, EC 2.7.1.15). Catalysed by ribokinase: rbsK.
- 3-Oxoacyl-[acyl-carrier protein] <=> (3R)-3-Hydroxyacyl-[acyl-carrier protein]. (3R)-3-Hydroxyacyl-[acyl-carrier protein] + NADP+ <=> 3-Oxoacyl-[acyl-carrier protein] + NADPH + H+ (R02767, EC 1.1.1.100). Catalysed by 3-oxoacyl-[acyl-carrier protein] reductase: fabG, SAI4T8_1009200.
- UDP-N-acetylmuramoyl-L-alanine <=> UDP-N-acetylmuramoyl-L-alanyl-D-glutamate. ATP + UDP-N-acetylmuramoyl-L-alanine + D-Glutamate <=> ADP + Orthophosphate + UDP-N-acetylmuramoyl-L-alanyl-D-glutamate (R02783, EC 6.3.2.9). Catalysed by UDP-N-acetylmuramoylalanine--D-glutamate ligase: murD (SAI4T8_1008390).
- UDP-N-acetylmuramoyl-L-alanyl-D-glutamate <=> UDP-N-acetylmuramoyl-L-alanyl-gamma-D-glutamyl-L-lysine. ATP + UDP-N-acetylmuramoyl-L-alanyl-D-glutamate + L-Lysine <=> ADP + Orthophosphate + UDP-N-acetylmuramoyl-L-alanyl-gamma-D-glutamyl-L-lysine (R02786, EC 6.3.2.7). Catalysed by UDP-N-acetylmuramoyl-L-alanyl-D-glutamate-L-lysine ligase: SAI4T8_1007200.
- UDP-N-acetylmuramoyl-L-alanyl-gamma-D-glutamyl-L-lysine <=> UDPMurNAc(oyl-L-Ala-D-gamma-Glu-L-Lys-D-Ala-D-Ala). ATP + UDP-N-acetylmuramoyl-L-alanyl-gamma-D-glutamyl-L-lysine + D-Alanyl-D-alanine <=> ADP + Orthophosphate + UDPMurNAc(oyl-L-Ala-D-gamma-Glu-L-Lys-D-Ala-D-Ala) (R04573, EC 6.3.2.10). Catalysed by UDP-N-acetylmuramoyl-tripeptide--D-alanyl-D-alanine ligase: SAI4T8_1000420, murF.
- UDPMurNAc(oyl-L-Ala-D-gamma-Glu-L-Lys-D-Ala-D-Ala) <=> MurAc(oyl-L-Ala-D-gamma-Glu-L-Lys-D-Ala-D-Ala)-diphospho-undecaprenol. UDPMurNAc(oyl-L-Ala-D-gamma-Glu-L-Lys-D-Ala-D-Ala) + di-trans,poly-cis-Undecaprenyl phosphate <=> UMP + MurAc(oyl-L-Ala-D-gamma-Glu-L-Lys-D-Ala-D-Ala)-diphospho-undecaprenol (R05629, EC 2.7.8.13). Catalysed by phospho-N-acetylmuramoyl-pentapeptide-transferase: mraY.
- MurAc(oyl-L-Ala-D-gamma-Glu-L-Lys-D-Ala-D-Ala)-diphospho-undecaprenol <=> Undecaprenyl-diphospho-N-acetylmuramoyl-(N-acetylglucosamine)-L-alanyl-gamma-D-glutamyl-L-lysyl-D-alanyl-D-alanine. MurAc(oyl-L-Ala-D-gamma-Glu-L-Lys-D-Ala-D-Ala)-diphospho-undecaprenol + UDP-N-acetyl-alpha-D-glucosamine <=> Undecaprenyl-diphospho-N-acetylmuramoyl-(N-acetylglucosamine)-L-alanyl-gamma-D-glutamyl-L-lysyl-D-alanyl-D-alanine + UDP (R05662, EC 2.4.1.227). Catalysed by UDP-N-acetylglucosamine--N-acetylmuramyl-(pentapeptide) pyrophosphoryl-undecaprenol N-acetylglucosamine transferase: murG.
- Undecaprenyl-diphospho-N-acetylmuramoyl-(N-acetylglucosamine)-L-alanyl-gamma-D-glutamyl-L-lysyl-D-alanyl-D-alanine <=> Undecaprenyl-diphospho-N-acetylmuramoyl-(N-acetylglucosamine)-L-alanyl-D-isoglutaminyl-L-lysyl-D-alanyl-D-alanine. ATP + Undecaprenyl-diphospho-N-acetylmuramoyl-(N-acetylglucosamine)-L-alanyl-gamma-D-glutamyl-L-lysyl-D-alanyl-D-alanine + Ammonia <=> ADP + Orthophosphate + Undecaprenyl-diphospho-N-acetylmuramoyl-(N-acetylglucosamine)-L-alanyl-D-isoglutaminyl-L-lysyl-D-alanyl-D-alanine (R05030, EC 6.3.5.13). Catalysed by lipid II isoglutaminyl synthase (glutamine-hydrolysing): SAI4T8_1014330; lipid II isoglutaminyl synthase (glutamine-hydrolysing): SAI4T8_1014340.
- Undecaprenyl-diphospho-N-acetylmuramoyl-(N-acetylglucosamine)-L-alanyl-D-isoglutaminyl-L-lysyl-D-alanyl-D-alanine <=> Undecaprenyl-diphospho-N-acetylmuramoyl-(N-acetylglucosamine)-L-alanyl-D-isoglutaminyl-L-lysyl-(glycyl)-D-alanyl-D-alanine. Glycyl-tRNA(Gly) + Undecaprenyl-diphospho-N-acetylmuramoyl-(N-acetylglucosamine)-L-alanyl-D-isoglutaminyl-L-lysyl-D-alanyl-D-alanine <=> tRNA(Gly) + Undecaprenyl-diphospho-N-acetylmuramoyl-(N-acetylglucosamine)-L-alanyl-D-isoglutaminyl-L-lysyl-(glycyl)-D-alanyl-D-alanine (R08776, EC 2.3.2.16). Catalysed by peptidoglycan pentaglycine glycine transferase (the first glycine): SAI4T8_1016710.
- Undecaprenyl-diphospho-N-acetylmuramoyl-(N-acetylglucosamine)-L-alanyl-D-isoglutaminyl-L-lysyl-(glycyl)-D-alanyl-D-alanine <=> Undecaprenyl-diphospho-N-acetylmuramoyl-(N-acetylglucosamine)-L-alanyl-D-isoglutaminyl-L-lysyl-(glycyl)3-D-alanyl-D-alanine. 2 Glycyl-tRNA(Gly) + Undecaprenyl-diphospho-N-acetylmuramoyl-(N-acetylglucosamine)-L-alanyl-D-isoglutaminyl-L-lysyl-(glycyl)-D-alanyl-D-alanine <=> 2 tRNA(Gly) + Undecaprenyl-diphospho-N-acetylmuramoyl-(N-acetylglucosamine)-L-alanyl-D-isoglutaminyl-L-lysyl-(glycyl)3-D-alanyl-D-alanine (R08777, EC 2.3.2.17). Catalysed by peptidoglycan pentaglycine glycine transferase (the second and third glycine): SAI4T8_1009890.
- Undecaprenyl-diphospho-N-acetylmuramoyl-(N-acetylglucosamine)-L-alanyl-D-isoglutaminyl-L-lysyl-(glycyl)3-D-alanyl-D-alanine <=> Undecaprenyl-diphospho-N-acetylmuramoyl-(N-acetylglucosamine)-L-alanyl-D-isoglutaminyl-L-lysyl-(glycyl)5-D-alanyl-D-alanine. 2 Glycyl-tRNA(Gly) + Undecaprenyl-diphospho-N-acetylmuramoyl-(N-acetylglucosamine)-L-alanyl-D-isoglutaminyl-L-lysyl-(glycyl)3-D-alanyl-D-alanine <=> 2 tRNA(Gly) + Undecaprenyl-diphospho-N-acetylmuramoyl-(N-acetylglucosamine)-L-alanyl-D-isoglutaminyl-L-lysyl-(glycyl)5-D-alanyl-D-alanine (R08778, EC 2.3.2.18). Catalysed by peptidoglycan pentaglycine glycine transferase (the fourth and fifth glycine): femB (SAI4T8_1009900).
- XTP <=> Xanthosine 5'-phosphate. XTP + H2O <=> Xanthosine 5'-phosphate + Diphosphate (R02720, EC 3.6.1.66). Catalysed by XTP/dITP diphosphohydrolase: SAI4T8_1008200.
- Pantetheine <=> Pantetheine 4'-phosphate. ATP + Pantetheine <=> ADP + Pantetheine 4'-phosphate (R02971, EC 2.7.1.33). Catalysed by type II pantothenate kinase: coaW.
- 3-Mercaptolactate <=> Mercaptopyruvate. 3-Mercaptolactate + NAD+ <=> Mercaptopyruvate + NADH + H+ (R03104, EC 1.1.1.27). Catalysed by L-lactate dehydrogenase: ldh, ldh2.
- UDP-N-acetylmuramoyl-L-alanine <=> UDP-N-acetylmuramate. ATP + UDP-N-acetylmuramate + L-Alanine <=> ADP + Orthophosphate + UDP-N-acetylmuramoyl-L-alanine (R03193, EC 6.3.2.8). Catalysed by UDP-N-acetylmuramate--alanine ligase: murC (SAI4T8_1012780).
- O-Acetyl-L-homoserine <=> L-Cystathionine. O-Acetyl-L-homoserine + L-Cysteine <=> L-Cystathionine + Acetate (R03217, EC 2.5.1.48). Catalysed by cystathionine gamma-synthase: SAI4T8_1002770.
- 4-Trimethylammoniobutanal <=> 4-Trimethylammoniobutanoate. 4-Trimethylammoniobutanal + NAD+ + H2O <=> 4-Trimethylammoniobutanoate + NADH + H+ (R03283, EC 1.2.1.3). Catalysed by aldehyde dehydrogenase (NAD+): SAI4T8_1001200, aldA.
- 2',3'-Cyclic AMP <=> 3'-AMP. 2',3'-Cyclic AMP + H2O <=> 3'-AMP (R03537, EC 3.1.4.16). Catalysed by 2',3'-cyclic-nucleotide 2'-phosphodiesterase / 3'-nucleotidase: SAI4T8_1001000; 2',3'-cyclic-nucleotide 2'-phosphodiesterase: SAI4T8_1009260.
- 3'-AMP <=> Adenosine. 3'-AMP + H2O <=> Adenosine + Orthophosphate (R01562, EC 3.1.3.6). Catalysed by 2',3'-cyclic-nucleotide 2'-phosphodiesterase / 3'-nucleotidase: SAI4T8_1001000.
- 2',3'-Cyclic UMP <=> 3'-UMP. 2',3'-Cyclic UMP + H2O <=> 3'-UMP (R03538, EC 3.1.4.16). Catalysed by 2',3'-cyclic-nucleotide 2'-phosphodiesterase / 3'-nucleotidase: SAI4T8_1001000; 2',3'-cyclic-nucleotide 2'-phosphodiesterase: SAI4T8_1009260.
- 3'-UMP <=> Uridine. 3'-UMP + H2O <=> Uridine + Orthophosphate (R01877, EC 3.1.3.6). Catalysed by 2',3'-cyclic-nucleotide 2'-phosphodiesterase / 3'-nucleotidase: SAI4T8_1001000.
- Carbamate <=> Carbamoyl phosphate. ATP + Carbamate <=> ADP + Carbamoyl phosphate (R01395, EC 2.7.2.2, 6.3.5.5). Catalysed by carbamate kinase: SAI4T8_1008300, arcC2; carbamoyl-phosphate synthase large subunit: carB; carbamoyl-phosphate synthase small subunit: pyrAA.
- L-Selenocysteine <=> L-Alanine + Hydrogen selenide. L-Selenocysteine + Reduced acceptor <=> Hydrogen selenide + L-Alanine + Acceptor (R03599, EC 4.4.1.16). Catalysed by cysteine desulfurase / selenocysteine lyase: sufS (SAI4T8_1006410).
- Glutaminyl-tRNA <=> L-Glutamyl-tRNA(Gln). Glutaminyl-tRNA + L-Glutamate + Orthophosphate + ADP <=> L-Glutamyl-tRNA(Gln) + L-Glutamine + ATP + H2O (R03905, EC 6.3.5.7). Catalysed by aspartyl-tRNA(Asn)/glutamyl-tRNA(Gln) amidotransferase subunit A: gatA (SAI4T8_1014420); aspartyl-tRNA(Asn)/glutamyl-tRNA(Gln) amidotransferase subunit B: gatB (SAI4T8_1014410).
- L-Glutamyl-tRNA(Gln) <=> L-Glutamate. ATP + L-Glutamate + tRNA(Gln) <=> AMP + Diphosphate + L-Glutamyl-tRNA(Gln) (R03651, EC 6.1.1.24). Catalysed by nondiscriminating glutamyl-tRNA synthetase: gltX.
- 2',3'-Cyclic CMP <=> 3'-CMP. 2',3'-Cyclic CMP + H2O <=> 3'-CMP (R03929, EC 3.1.4.16). Catalysed by 2',3'-cyclic-nucleotide 2'-phosphodiesterase / 3'-nucleotidase: SAI4T8_1001000; 2',3'-cyclic-nucleotide 2'-phosphodiesterase: SAI4T8_1009260.
- 3'-CMP <=> Cytidine. 3'-CMP + H2O <=> Cytidine + Orthophosphate (R02370, EC 3.1.3.6). Catalysed by 2',3'-cyclic-nucleotide 2'-phosphodiesterase / 3'-nucleotidase: SAI4T8_1001000.
- 5-Hydroxyindoleacetaldehyde <=> 5-Hydroxyindoleacetate. 5-Hydroxyindoleacetaldehyde + NAD+ + H2O <=> 5-Hydroxyindoleacetate + H+ + NADH (R04903, EC 1.2.1.3). Catalysed by aldehyde dehydrogenase (NAD+): SAI4T8_1001200, aldA.
- L-Selenocysteine <=> L-Selenocystathionine. O-Phosphorylhomoserine + L-Selenocysteine <=> L-Selenocystathionine + Orthophosphate (R04944, EC 2.5.1.48). Catalysed by cystathionine gamma-synthase: SAI4T8_1002770.
- L-Selenocystathionine <=> Selenohomocysteine. L-Selenocystathionine + H2O <=> Selenohomocysteine + Ammonia + Pyruvate (R04941, EC 4.4.1.13). Catalysed by cysteine-S-conjugate beta-lyase: SAI4T8_1002760.
- Selenohomocysteine <=> L-Selenomethionine. Selenohomocysteine + 5-Methyltetrahydropteroyltri-L-glutamate <=> L-Selenomethionine + Tetrahydropteroyltri-L-glutamate (R09365, EC 2.1.1.13, 2.1.1.14). Catalysed by 5-methyltetrahydropteroyltriglutamate--homocysteine methyltransferase: metE; methionine synthase / methylenetetrahydrofolate reductase (NADH): SAI4T8_1002750.
- L-Selenomethionine <=> Selenomethionyl-tRNA(Met). ATP + L-Selenomethionine + tRNA(Met) <=> AMP + Diphosphate + Selenomethionyl-tRNA(Met) (R04773, EC 6.1.1.10). Catalysed by methionyl-tRNA synthetase: metS (SAI4T8_1003640).
- L-Selenocysteine <=> L-Selenocystathionine. O-Succinyl-L-homoserine + L-Selenocysteine <=> L-Selenocystathionine + Succinate (R04946, EC 2.5.1.48). Catalysed by cystathionine gamma-synthase: SAI4T8_1002770.
- 2',3'-Cyclic GMP <=> Guanosine 3'-phosphate. 2',3'-Cyclic GMP + H2O <=> Guanosine 3'-phosphate (R05135, EC 3.1.4.16). Catalysed by 2',3'-cyclic-nucleotide 2'-phosphodiesterase / 3'-nucleotidase: SAI4T8_1001000; 2',3'-cyclic-nucleotide 2'-phosphodiesterase: SAI4T8_1009260.
- Guanosine 3'-phosphate <=> Guanosine. Guanosine 3'-phosphate + H2O <=> Guanosine + Orthophosphate (R02148, EC 3.1.3.6). Catalysed by 2',3'-cyclic-nucleotide 2'-phosphodiesterase / 3'-nucleotidase: SAI4T8_1001000.
- trans-3-Chloroacrylic acid <=> trans-3-Chloroallyl aldehyde. trans-3-Chloroallyl aldehyde + H2O <=> trans-3-Chloroacrylic acid + 2 H+ (R05237, EC 1.2.1.3). Catalysed by aldehyde dehydrogenase (NAD+): SAI4T8_1001200, aldA.
- trans-3-Chloroallyl aldehyde <=> trans-3-Chloro-2-propene-1-ol. trans-3-Chloro-2-propene-1-ol + NAD+ <=> trans-3-Chloroallyl aldehyde + NADH + H+ (R05233, EC 1.1.1.1). Catalysed by acetaldehyde dehydrogenase / alcohol dehydrogenase: adhE; alcohol dehydrogenase, propanol-preferring: SAI4T8_1004670.
- cis-3-Chloroacrylic acid <=> cis-3-Chloroallyl aldehyde. cis-3-Chloroallyl aldehyde + H2O <=> cis-3-Chloroacrylic acid + 2 H+ (R05238, EC 1.2.1.3). Catalysed by aldehyde dehydrogenase (NAD+): SAI4T8_1001200, aldA.
- cis-3-Chloroallyl aldehyde <=> cis-3-Chloro-2-propene-1-ol. cis-3-Chloro-2-propene-1-ol + NAD+ <=> cis-3-Chloroallyl aldehyde + NADH + H+ (R05234, EC 1.1.1.1). Catalysed by acetaldehyde dehydrogenase / alcohol dehydrogenase: adhE; alcohol dehydrogenase, propanol-preferring: SAI4T8_1004670.
- Chloroacetic acid <=> Chloroacetaldehyde. Chloroacetaldehyde + NAD+ + H2O <=> Chloroacetic acid + NADH + H+ (R05286, EC 1.2.1.3). Catalysed by aldehyde dehydrogenase (NAD+): SAI4T8_1001200, aldA.
- 4-Chlorocatechol <=> 5-Chloro-2-hydroxymuconic semialdehyde. 4-Chlorocatechol + Oxygen <=> 5-Chloro-2-hydroxymuconic semialdehyde (R05406, EC 1.13.11.2). Catalysed by catechol 2,3-dioxygenase: SAI4T8_1018780.
- L-Allothreonine <=> Glycine. L-Allothreonine <=> Glycine + Acetaldehyde (R06171, EC 4.1.2.48). Catalysed by threonine aldolase: gLY1.
- (R)-Lipoate <=> Lipoyl-AMP. ATP + (R)-Lipoate <=> Diphosphate + Lipoyl-AMP (R07770, EC 6.3.1.20). Catalysed by lipoate---protein ligase: SAI4T8_1002520, SAI4T8_1007290.
- (S)-2-Aminobutanoate <=> 2-Oxobutanoate. (S)-2-Aminobutanoate + 2-Oxoglutarate <=> 2-Oxobutanoate + L-Glutamate (R10991, EC 2.6.1.42). Catalysed by branched-chain amino acid aminotransferase: ilvE.
- (R)-Lipoate <=> Enzyme N6-(lipoyl)lysine. ATP + (R)-Lipoate + [Lipoyl-carrier protein]-L-lysine <=> Protein N6-(lipoyl)lysine + AMP + Diphosphate (R11143, EC 6.3.1.20). Catalysed by lipoate---protein ligase: SAI4T8_1002520, SAI4T8_1007290.
- Acyl-[acyl-carrier protein] <=> Acyl phosphate. Acyl-[acyl-carrier protein] + Orthophosphate <=> Acyl phosphate + Acyl-carrier protein (R12240, EC 2.3.1.274). Catalysed by phosphate acyltransferase: plsX (SAI4T8_1008760).
- (R)-Lipoate <=> Lipoylprotein. ATP + (R)-Lipoate + Glycine cleavage system H <=> Lipoylprotein + AMP + Diphosphate (R12433, EC 6.3.1.20). Catalysed by lipoate---protein ligase: SAI4T8_1002520, SAI4T8_1007290.
- Dihydrolipoate <=> Dihydrolipoyl-AMP. ATP + Dihydrolipoate <=> Dihydrolipoyl-AMP + Diphosphate (R12434). Catalysed by lipoate---protein ligase: SAI4T8_1002520, SAI4T8_1007290.
- Acyl-[acyl-carrier protein] + Malonyl-[acyl-carrier protein] <=> 3-Oxoacyl-[acyl-carrier protein] + CO2 + Acyl-carrier protein (R02768, EC 2.3.1.179). Catalysed by 3-oxoacyl-[acyl-carrier-protein] synthase II: SAI4T8_1006900.

Other genes on the map
- atpB (SAI4T8_1015540): F-type H+-transporting ATPase subunit a [K02108]
- atpF (SAI4T8_1015530): F-type H+-transporting ATPase subunit b [K02109]
- atpA (SAI4T8_1015510): ATP synthase subunit alpha [K02111; EC 7.1.2.2, 7.2.2.1]
- atpD (SAI4T8_1015490): ATP synthase subunit beta [K02112; EC 7.1.2.2, 7.2.2.1]
- atpH (SAI4T8_1015520): F-type H+-transporting ATPase subunit delta [K02113]
- atpG (SAI4T8_1015500): F-type H+-transporting ATPase subunit gamma [K02115]
- mecA (SAI4T8_1000270): Penicillin-binding protein 2 prime [K02545; EC 3.4.16.4]
- nagB (SAI4T8_1004390): Glucosamine-6-phosphate deaminase [K02564; EC 3.5.99.6]
- SAI4T8_1006570: Pyridine nucleotide-disulfide oxidoreductase [K03885; EC 1.6.5.9]
- SAI4T8_1006580: FAD-dependent pyridine nucleotide-disulphide oxidoreductase [K03885; EC 1.6.5.9]
- SAI4T8_1014200: Putative Monofunctional biosynthetic peptidoglycan transglycosylase [K04478; EC 2.4.99.28]
- pbp2 (SAI4T8_1010470): Glycosyl transferase, family 51 [K05366; EC 2.4.99.28, 3.4.16.4]
- pbp4 (SAI4T8_1004950): Penicillin binding protein 4 [K07258; EC 3.4.16.4]
- SAI4T8_1019060: N-succinyldiaminopimelate aminotransferase [K08969; EC 2.6.1.117]
- SAI4T8_1019100: Zeta-phytoene desaturase [K10210; EC 1.14.99.44]
- sgtA (SAI4T8_1012680): Probable transglycosylase [K12551; EC 2.4.99.28]
- pbpA (SAI4T8_1008370): penicillin-binding protein 1 [K12552; EC 3.4.-.-]
- pbp3 (SAI4T8_1011260): penicillin-binding protein 3 [K12553; EC 3.4.-.-]
- SAI4T8_1005470: Putative membrane protein [K16937; EC 1.8.5.2]
- aldH (SAI4T8_1014590): Aldehyde dehydrogenase [K25072; EC 1.2.99.10, 1.2.99.-]
- mhpD (SAI4T8_1006790): 2-keto-4-pentenoate hydratase [K29029; EC 5.3.2.2]

Modules complete in this genome
- Cysteine biosynthesis, serine => cysteine (M00021)
- Shikimate pathway, phosphoenolpyruvate + erythrose-4P => chorismate (M00022)
- C10-C20 isoprenoid biosynthesis, bacteria (M00364)
- Adenine ribonucleotide biosynthesis, IMP => ADP,ATP (M00049)
- Guanine ribonucleotide biosynthesis, IMP => GDP,GTP (M00050)
- Pyrimidine ribonucleotide biosynthesis, UMP => UDP/UTP,CDP/CTP (M00052)
- Deoxyribonucleotide biosynthesis, ADP/GDP/CDP/UDP => dATP/dGTP/dCTP/dUTP (M00053)
- beta-Oxidation, acyl-CoA synthesis (M00086)
- C1-unit interconversion, prokaryotes (M00140)
- Formaldehyde assimilation, ribulose monophosphate pathway (M00345)
- Histidine degradation, histidine => N-formiminoglutamate => glutamate (M00045)
- Citrate cycle, first carbon oxidation, oxaloacetate => 2-oxoglutarate (M00010)
- Citrate cycle, second carbon oxidation, 2-oxoglutarate => oxaloacetate (M00011)
- Glycolysis, core module involving three-carbon compounds (M00002)
- Gluconeogenesis, oxaloacetate => fructose-6P (M00003)
- Pentose phosphate pathway (Pentose phosphate cycle) (M00004)
- PRPP biosynthesis, ribose-5P => PRPP (M00005)
- Pentose phosphate pathway, oxidative phase, glucose-6P => ribulose-5P (M00006)
- Glycolysis (Embden-Meyerhof pathway), glucose => pyruvate (M00001)
- Pentose phosphate pathway, non-oxidative phase, fructose-6P => ribose-5P (M00007)
- Citrate cycle (TCA cycle, Krebs cycle) (M00009)
- Methionine biosynthesis, aspartate => homoserine => methionine (M00017)
- Threonine biosynthesis, aspartate => homoserine => threonine (M00018)
- Coenzyme A biosynthesis, pantothenate => CoA (M00120)
- Biotin biosynthesis, pimeloyl-ACP/CoA => biotin (M00123)
- UDP-Glc biosynthesis, Glc => UDP-Glc (M00549)
- Betaine biosynthesis, choline => betaine (M00555)
- Glycine cleavage system (M00621)
- Biotin biosynthesis, BioW pathway, pimelate => pimeloyl-CoA => biotin (M00577)
- Phosphate acetyltransferase-acetate kinase pathway, acetyl-CoA => acetate (M00579)
- Pentose phosphate pathway, archaea, fructose-6P => ribose-5P (M00580)
- Leucine biosynthesis, 2-oxoisovalerate => 2-oxoisocaproate (M00432)
- Fatty acid biosynthesis, initiation (M00082)
- Pyruvate oxidation, pyruvate => acetyl-CoA (M00307)
- Arginine biosynthesis, ornithine => arginine (M00844)
- Staphyloferrin B biosynthesis, L-serine => staphyloferrin B (M00875)
- Staphyloferrin A biosynthesis, L-ornithine => staphyloferrin A (M00876)
- Lipoic acid biosynthesis, animals and bacteria, octanoyl-ACP => dihydrolipoyl-H => dihydrolipoyl-E2 (M00883)
- UDP-L-FucNAc biosynthesis, UDP-GlcNAc => UDP-L-FucNAc (M00923)
- Staphylopine biosynthesis, L-histidine => staphylopine (M00949)
- Proline degradation, proline => glutamate (M00970)
- Proline metabolism (M00972)
- Heme biosynthesis, bacteria, glutamyl-tRNA => coproporphyrin III => heme (M00926)
- UDP-GlcNAc biosynthesis, prokaryotes, Fru-6P => UDP-GlcNAc (M00909)
- Pyridoxal phosphate biosynthesis, R5P + glyceraldehyde-3P + glutamine => pyridoxal-P (M00916)
- Thiamine salvage pathway, HMP/HET => TMP (M00899)
- UDP-MurNAc biosynthesis, Fru-6P => UDP-MurNAc (M00995)
- UDP-ManNAcA biosynthesis, UDP-GlcNAc => UDP-ManNAcA (M01014)
- Staphyloxanthin biosynthesis, bacteria, farnesyl-PP => staphyloxanthin (M01038)

Related pathways
- Glycolysis / Gluconeogenesis; Citrate cycle (TCA cycle); Pentose phosphate pathway; Pentose and glucuronate interconversions; Fructose and mannose metabolism; Galactose metabolism; Ascorbate and aldarate metabolism; Fatty acid biosynthesis; Fatty acid degradation; Ubiquinone and other terpenoid-quinone biosynthesis; Oxidative phosphorylation; Arginine biosynthesis; Purine metabolism; Pyrimidine metabolism; Alanine, aspartate and glutamate metabolism; Glycine, serine and threonine metabolism; Monobactam biosynthesis; Cysteine and methionine metabolism; Valine, leucine and isoleucine degradation; Valine, leucine and isoleucine biosynthesis; Lysine biosynthesis; Lysine degradation; Arginine and proline metabolism; Histidine metabolism; Tyrosine metabolism; Phenylalanine metabolism; Benzoate degradation; Tryptophan metabolism; Phenylalanine, tyrosine and tryptophan biosynthesis; Novobiocin biosynthesis; beta-Alanine metabolism; Taurine and hypotaurine metabolism; Selenocompound metabolism; Cyanoamino acid metabolism; D-Amino acid metabolism; Glutathione metabolism; Starch and sucrose metabolism; Amino sugar and nucleotide sugar metabolism; Streptomycin biosynthesis; O-Antigen nucleotide sugar biosynthesis; O-Antigen repeat unit biosynthesis; Exopolysaccharide biosynthesis; Peptidoglycan biosynthesis; Teichoic acid biosynthesis; Glycerolipid metabolism; Inositol phosphate metabolism; Glycerophospholipid metabolism; alpha-Linolenic acid metabolism; Pyruvate metabolism; Xylene degradation; Chloroalkane and chloroalkene degradation; Naphthalene degradation; Glyoxylate and dicarboxylate metabolism; Propanoate metabolism; Styrene degradation; Butanoate metabolism; C5-Branched dibasic acid metabolism; One carbon pool by folate; Methane metabolism; Carbon fixation by Calvin cycle; Other carbon fixation pathways; Thiamine metabolism; Riboflavin metabolism; Vitamin B6 metabolism; Nicotinate and nicotinamide metabolism; Pantothenate and CoA biosynthesis; Biotin metabolism; Lipoic acid metabolism; Folate biosynthesis; Porphyrin metabolism; Terpenoid backbone biosynthesis; Carotenoid biosynthesis; Pinene, camphor and geraniol degradation; Nitrogen metabolism; Sulfur metabolism; Biosynthesis of various other secondary metabolites; Biosynthesis of various antibiotics; Biosynthesis of various plant secondary metabolites
